Streptomycin biosynthesis in Leptotrichia hofstadii
Subsystem of 157688.7 (emmamglass/ProbioticsAndWomensHealth), a genome-scale metabolic model of Leptotrichia hofstadii. It holds 5 reactions and 8 genes.
The model file names no subsystems; reactions are grouped by the subsystem or pathway that their identifiers have in BiGG, VMH, KEGG or MetaCyc, so a group may be only a fragment of its pathway.
Gene identifiers with a prefix, such as xyl:ET495_09035, appear to be sequence matches in KEGG and can belong to other species.

- TTP + Glucose-1-phosphate <-> PPi + dTDPglucose in the cytosol. Dttp:Alpha-D-Glucose-1-Phosphate Thymidylyltransferase (EC 2.7.7.24), encoded by xyl:ET495_09035 or lhf:JCM16775_0060.
- dTDPglucose -> dTDP-4-oxo-6-deoxy-D-glucose + H2O in the cytosol. Dtdp-Glucose 4,6-Dehydratase (EC 4.2.1.46), encoded by lhf:JCM16775_2292.
- dTDP-4-oxo-6-deoxy-D-glucose <-> dTDP-4-oxo-L-rhamnose in the cytosol. dTDP-4-dehydro-6-deoxy-D-glucose 3,5-epimerase (EC 5.1.3.13), encoded by lhf:JCM16775_2293.
- dTDP-4-oxo-L-rhamnose + NADPH + H+ <-> dTDP-rhamnose + NADP in the cytosol. Dtdp-4-Dehydrorhamnose Reductase (EC 1.1.1.133), encoded by lhf:JCM16775_0077.
- D-Glucose + ATP <-> ADP + H+ + D-glucose-6-phosphate in the cytosol. Hexokinase (EC 2.7.1.1, 2.7.1.2), encoded by myl:C3E77_01360 or rdp:RD2015_3675 or lhf:JCM16775_1148.